# Cardiolipin Biosynthesis CL(i-13:0/a-15:0/a-25:0/i-16:0) (SMP0055686, PW056603)

Organism: Homo sapiens
Category: Disease

## Description
Cardiolipin (CL) is an important component of the inner mitochondrial membrane where it constitutes about 20% of the total lipid composition. It is essential for the optimal function of numerous enzymes that are involved in mitochondrial energy metabolism. (Wikipedia) Cardiolipin biosynthesis occurs mainly in the mitochondria, but there also exists an alternative synthesis route for CDP-diacylglycerol that takes place in the endoplasmic reticulum. This second route may supplement this pathway. All membrane-localized enzymes are coloured dark green in the image. First, dihydroxyacetone phosphate (or glycerone phosphate) from glycolysis is used by the cytosolic enzyme glycerol-3-phosphate dehydrogenase [NAD(+)] to synthesize sn-glycerol 3-phosphate. Second, the mitochondrial outer membrane enzyme glycerol-3-phosphate acyltransferase esterifies an acyl-group to the sn-1 position of sn-glycerol 3-phosphate to form 1-acyl-sn-glycerol 3-phosphate (lysophosphatidic acid or LPA). Third, the enzyme 1-acyl-sn-glycerol-3-phosphate acyltransferase converts LPA into phosphatidic acid (PA or 1,2-diacyl-sn-glycerol 3-phosphate) by esterifying an acyl-group to the sn-2 position of the glycerol backbone. PA is then transferred to the inner mitochondrial membrane to continue cardiolipin synthesis. Fourth, magnesium-dependent phosphatidate cytidylyltransferase catalyzes the conversion of PA into CDP-diacylglycerol. Fifth, CDP-diacylglycerol--glycerol-3-phosphate 3-phosphatidyltransferase synthesizes phosphatidylglycerophosphate (PGP). Sixth, phosphatidylglycerophosphatase and protein-tyrosine phosphatase dephosphorylates PGP to form phosphatidylglycerol (PG). Last, cardiolipin synthase catalyzes the synthesis of cardiolipin by transferring a phosphatidyl group from a second CDP-diacylglycerol to PG. It requires a divalent metal cation cofactor. Newly synthesized cardiolipins undergo remodeling, a process carried out by the enzyme tafazzin. A mutated tafazzin gene disrupts this post-synthetic remodeling and causes Barth syndrome (BTHS), an X-linked human disease (PMID: 16973164). BTHS patients seem to lack acyl specificity and consequently, many potential cardiolipin species can exist (PMID: 16226238).

## Reactions and transport
1. NADH + Dihydroxyacetone phosphate + Hydrogen Ion => NAD + Glycerol 3-phosphate; catalyst: Glycerol-3-phosphate dehydrogenase [NAD(+)], cytoplasmic (GPD1)
2. Isotridecanoyl-CoA + Glycerol 3-phosphate => Coenzyme A + LPA(i-13:0/0:0); catalyst: Glycerol-3-phosphate acyltransferase 1, mitochondrial (GPAM)
3. LPA(i-13:0/0:0) + Anteisopentadecanoyl-CoA => Coenzyme A + PA(i-13:0/a-15:0); catalyst: 1-acyl-sn-glycerol-3-phosphate acyltransferase epsilon (AGPAT5)
4. Cytidine triphosphate + PA(i-13:0/a-15:0) => CDP-DG(i-13:0/a-15:0) + Pyrophosphate; catalyst: Phosphatidate cytidylyltransferase 2 (CDS2); EC 2.7.7.41
5. CDP-DG(i-13:0/a-15:0) + Glycerol 3-phosphate => PGP(i-13:0/a-15:0) + Cytidine monophosphate; catalyst: CDP-diacylglycerol--glycerol-3-phosphate 3-phosphatidyltransferase, mitochondrial (PGS1); EC 2.7.8.5
6. PGP(i-13:0/a-15:0) + Water => PG(i-13:0/a-15:0) + Phosphate; catalyst: Phosphatidylglycerophosphatase and protein-tyrosine phosphatase 1 (PTPMT1)
7. CDP-DG(a-25:0/i-16:0) + PG(i-13:0/a-15:0) => Cytidine monophosphate + CL(i-13:0/a-15:0/a-25:0/i-16:0); catalyst: Cardiolipin synthase (CRLS1)

## Linked pathways
Glycolysis via Dihydroxyacetone phosphate

## Proteins
Phosphatidate cytidylyltransferase 2 (CDS2, O95674); Cardiolipin synthase (CRLS1, Q9UJA2); CDP-diacylglycerol--glycerol-3-phosphate 3-phosphatidyltransferase, mitochondrial (PGS1, Q32NB8); Glycerol-3-phosphate acyltransferase 1, mitochondrial (GPAM, Q9HCL2); Glycerol-3-phosphate dehydrogenase [NAD(+)], cytoplasmic (GPD1, P21695); Phosphatidylglycerophosphatase and protein-tyrosine phosphatase 1 (PTPMT1, Q8WUK0); 1-acyl-sn-glycerol-3-phosphate acyltransferase epsilon (AGPAT5, Q9NUQ2)

## Metabolites
Anteisopentadecanoyl-CoA; CDP-DG(a-25:0/i-16:0); CDP-DG(i-13:0/a-15:0); CL(i-13:0/a-15:0/a-25:0/i-16:0); Coenzyme A; Cytidine monophosphate; Cytidine triphosphate; Dihydroxyacetone phosphate; Glycerol 3-phosphate; Hydrogen Ion; Isotridecanoyl-CoA; LPA(i-13:0/0:0); NAD; NADH; PA(i-13:0/a-15:0); PG(i-13:0/a-15:0); PGP(i-13:0/a-15:0); Phosphate; Pyrophosphate; Water

## References
PMID 16678169, PMID 21173190, PMID 22409430, PMID 18238778, PMID 16460752, PMID 24549054, PMID 7772607, PMID 14702039, PMID 17974005